1916225.0 (lanl/friendlyNets): Purine metabolism
Organism: Candidatus Gastranaerophilales bacterium HUM_12
50 reactions and 23 genes.
The model file names no subsystems; reactions are grouped by the subsystem or pathway that their identifiers have in BiGG, VMH, KEGG or MetaCyc, so a group may be only a fragment of its pathway.

reaction | equation | compartment | EC | gene rule | PMID
XTP pyrophosphohydrolase | XTP + H2O → XMP + PPi + 2 H+ | cytosol | 3.6.1.-, 3.6.1.19, 3.6.1.66 | DAB01522.1 | -
Xanthosine 5'-phosphate phosphohydrolase | H2O + XMP → Xanthosine + Phosphate | cytosol | 3.1.3.5 | DAB01893.1 or DAB03471.1 | -
Xanthosine:orthophosphate ribosyltransferase | Phosphate + Xanthosine ⇌ XAN + Ribose 1-phosphate | cytosol | 2.4.2.-, 2.4.2.1 | DAB02616.1 | -
inosine:phosphate alpha-D-ribosyltransferase | Inosine + Phosphate ⇌ Ribose 1-phosphate + HYXN | cytosol | 2.4.2.1, 2.4.2.15 | DAB02616.1 | -
IMP:diphosphate phospho-D-ribosyltransferase | PRPP + HYXN → IMP + PPi + H+ | cytosol | 2.4.2.8 | DAB02268.1 | -
IMP:L-aspartate ligase (GDP-forming) | GTP + L-Aspartate + IMP → Phosphate + GDP + 2 H+ + Adenylosuccinate | cytosol | 6.3.4.4 | DAB02924.1 | -
N6-(1,2-dicarboxyethyl)AMP AMP-lyase (fumarate-forming) | Adenylosuccinate ⇌ Fumarate + AMP | cytosol | 4.3.2.2 | DAB01271.1 or DAB01271.1 | -
1-(5'-Phosphoribosyl)-5-amino-4-(N-succinocarboxamide)-imidazole AMP-lyase | SAICAR ⇌ H+ + Fumarate + AICAR | cytosol | 4.3.2.2 | DAB01271.1 | -
1-(5'-Phosphoribosyl)-5-amino-4-imidazolecarboxamide:pyrophosphate phosphoribosyltransferase | AICAR + PPi + H+ ⇌ 5-Amino-4-imidazolecarboxyamide + PRPP | cytosol | 2.4.2.7 | DAB03227.1 | -
AMP:diphosphate phospho-D-ribosyltransferase | PRPP + Adenine → PPi + AMP + H+ | cytosol | 2.4.2.7, 2.4.2.8 | DAB03227.1 | -
GMP:diphosphate 5-phospho-alpha-D-ribosyltransferase | PRPP + Guanine → PPi + H+ + GMP | cytosol | 2.4.2.22, 2.4.2.7, 2.4.2.8 | DAB02268.1 | -
Guanosine 5'-monophosphate phosphohydrolase | GMP + H2O → Guanosine + Phosphate | cytosol | 3.1.3.5 | DAB01893.1 or DAB03471.1 | -
guanosine:phosphate alpha-D-ribosyltransferase | Phosphate + Guanosine ⇌ Guanine + Ribose 1-phosphate | cytosol | 2.4.2.1, 2.4.2.15 | DAB02616.1 | -
Deoxyguanosine:orthophosphate ribosyltransferase | Phosphate + Deoxyguanosine ⇌ Guanine + deoxyribose-1-phosphate | cytosol | 2.4.2.1, 2.4.2.4 | DAB02616.1 | -
Deoxyadenosine:orthophosphate ribosyltransferase | Phosphate + Deoxyadenosine ⇌ Adenine + deoxyribose-1-phosphate | cytosol | 2.4.2.1 | DAB02616.1 | -
Adenine aminohydrolase | Adenine + H2O + H+ → NH3 + HYXN | cytosol | 3.5.4.2 | DAB02995.1 | -
Deoxyinosine:orthophosphate ribosyltransferase | Phosphate + Deoxyinosine ⇌ HYXN + deoxyribose-1-phosphate | cytosol | 2.4.2.1, 2.4.2.4 | DAB02616.1 | -
Adenosine:phosphate alpha-D-ribosyltransferase | Phosphate + Adenosine ⇌ Adenine + Ribose 1-phosphate | cytosol | 2.4.2.1 | DAB02616.1 | -
ATP:GMP phosphotransferase | ATP + H+ + GMP ⇌ ADP + GDP | cytosol | 2.7.4.8 | DAB04306.1 | -
Inosine 5'-monophosphate phosphohydrolase | H2O + IMP → Phosphate + Inosine | cytosol | 3.1.3.5, 3.1.3.99 | DAB01893.1 or DAB03471.1 | -
guanosine-3',5'-bis(diphosphate) 3'-diphosphohydrolase | Guanosine 3',5'-bis(diphosphate) + H2O → GDP + PPi | cytosol | 3.1.7.2 | DAB02932.1 | -
ATP:AMP phosphotransferase | ATP + AMP + H+ ⇌ 2 ADP | cytosol | 2.7.4.3 | DAB02408.1 | -
2'-Deoxyguanosine 5'-triphosphate:oxydized-thioredoxin 2'-oxidoreductase | GTP + trdrd → H2O + dGTP + trdox | cytosol | 1.17.4.2 | DAB03045.1 | -
dGTP:pyruvate 2-O-phosphotransferase | dGTP + Pyruvate ⇌ dGDP + Phosphoenolpyruvate + H+ | cytosol | 2.7.1.40 | DAB02534.1 | -
dATP:pyruvate 2-O-phosphotransferase | Pyruvate + dATP ⇌ Phosphoenolpyruvate + H+ + dADP | cytosol | 2.7.1.40 | DAB02534.1 | -
ATP:dAMP phosphotransferase | dAMP + ATP + H+ ⇌ ADP + dADP | cytosol | 2.7.4.11, 2.7.4.3 | DAB02408.1 | -
ATP:dADP phosphotransferase | ATP + dADP ⇌ ADP + dATP | cytosol | 2.7.4.6 | DAB02765.1 | -
ATP:(d)GMP phosphotransferase | ATP + H+ + dGMP ⇌ ADP + dGDP | cytosol | 2.7.4.12, 2.7.4.8 | DAB04306.1 | -
ATP:dGDP phosphotransferase | ATP + dGDP ⇌ ADP + dGTP | cytosol | 2.7.4.6 | DAB02765.1 | -
dGTP triphosphohydrolase | H2O + dGTP ⇌ Triphosphate + Deoxyguanosine | cytosol | 3.1.5.1 | DAB00146.1 | -
2'-Deoxyguanosine 5'-triphosphate diphosphohydrolase | H2O + dGTP → PPi + 2 H+ + dGMP | cytosol | 3.6.1.-, 3.6.1.19 | DAB03963.1 | -
2'-Deoxyguanosine 5'-monophosphate phosphohydrolase | dGMP + H2O → Deoxyguanosine + Phosphate | cytosol | 3.1.3.5 | DAB01893.1 or DAB03471.1 | -
ATP:GDP phosphotransferase | ATP + GDP ⇌ ADP + GTP | cytosol | 2.7.4.6 | DAB02765.1 | -
Adenosine 5'-monophosphate phosphohydrolase | H2O + AMP → Phosphate + Adenosine | cytosol | 3.1.3.5 | DAB01893.1 or DAB03471.1 | -
ATP:IDP phosphotransferase | IDP + ATP ⇌ ADP + ITP | cytosol | 2.7.4.6 | DAB02765.1 | -
Inosine 5'-triphosphate pyrophosphohydrolase | ITP + H2O → PPi + 2 H+ + IMP | cytosol | 3.6.1.-, 3.6.1.19, 3.6.1.8 | DAB01522.1 | -
ADPribose ribophosphohydrolase | ADPribose + H2O → AMP + 2 H+ + ribose-5-phosphate | cytosol | 3.6.1.-, 3.6.1.13, 3.6.1.21 | DAB00865.1 | -
GTP:pyruvate 2-O-phosphotransferase | Pyruvate + GTP → GDP + Phosphoenolpyruvate + H+ | cytosol | 2.7.1.40 | DAB02534.1 | -
ATP:GTP 3'-diphosphotransferase | ATP + GTP → Guanosine 5'-triphosphate,3'-diphosphate + AMP + 2 H+ | cytosol | 2.7.6.5 | DAB02932.1 | -
ATP diphosphate-lyase (cyclizing; 3',5'-cyclic-AMP-forming) | ATP → cAMP + PPi + H+ | cytosol | 4.6.1.1 | DAB03286.1 or DAB02708.1 | -
GTP phosphohydrolase (vesicle-releasing) | H2O + GTP → Phosphate + GDP + H+ | cytosol | 3.6.1.15, 3.6.1.5, 3.6.5.1 | DAB00792.1 | -
2'-Deoxyadenosine 5'-monophosphate phosphohydrolase | H2O + dAMP → Phosphate + Deoxyadenosine | cytosol | 3.1.3.5 | DAB01893.1 or DAB03471.1 | -
GTP diphosphohydrolase (diphosphate-forming) | H2O + GTP → PPi + 2 H+ + GMP | cytosol | 3.6.1.19, 3.6.1.8 | DAB03963.1 | -
2'-Deoxyguanosine 5'-diphosphate:oxidized-thioredoxin 2'-oxidoreductase | GDP + trdrd → H2O + dGDP + trdox | cytosol | 1.17.4.1 | DAB01961.1 | -
ATP diphosphohydrolase (diphosphate-forming) | H2O + ATP → PPi + AMP + 2 H+ | cytosol | 3.6.1.8 | DAB03963.1 | -
ATP:dIDP phosphotransferase | dIDP + ATP ⇌ ADP + dITP | cytosol | 2.7.4.6 | DAB02765.1 | -
2'-Deoxyinosine-5'-triphosphate pyrophosphohydrolase | dITP + H2O → dIMP + PPi + 2 H+ | cytosol | 3.6.1.-, 3.6.1.19 | DAB01522.1 | -
10-Formyltetrahydrofolate:5'-phosphoribosylglycinamide formyltransferase | 10-Formyltetrahydrofolate + GAR ⇌ H+ + Tetrahydrofolate + N-Formyl-GAR | cytosol | 2.1.2.2 | DAB04073.1 | -
2'-Deoxyadenosine 5'-triphosphate:oxydized-thioredoxin 2'-oxidoreductase | ATP + trdrd → H2O + dATP + trdox | cytosol | 1.17.4.2 | DAB03045.1 | -
rxn04457 | 5-Hydroxy-2-oxo-4-ureido-2,5-dihydro-1H-imidazole-5-carboxylate → (R)-Allantoin + CO2 | cytosol | - | - | -

Genes: DAB02268.1, DAB02616.1, DAB01271.1, DAB03227.1, DAB01522.1, DAB02932.1, DAB02408.1, DAB02995.1, DAB01893.1, DAB03471.1, DAB02534.1, DAB03045.1, DAB02765.1, DAB02924.1, DAB00146.1, DAB04306.1, DAB00865.1, DAB03286.1, DAB02708.1, DAB00792.1, DAB03963.1, DAB01961.1, DAB04073.1